One subsystem of Model Exported from COBRA Toolbox (hongzhonglu/yeast_GEM_multi_omics_analysis), a genome-scale metabolic model of Saccharomyces cerevisiae S288C: 18 reactions and 13 genes.

1. acyl-CoA:sterol acyltransferase (oleoyl-CoA:ergosterol), ER membrane
   oleoyl-CoA + ergosterol → CoA + ergosteryl oleate  (cytoplasm)
   Genes: ARE1 or ARE2
   Note: rxnDirection curated (PR #227)

2. C-8 sterol isomerase
   fecosterol → episterol  (cytoplasm)
   Genes: ERG2

3. C-s24 sterol reductase
   ergosta-5,7,22,24(28)-tetraen-3beta-ol + H+ + NADPH → ergosterol + NADP(+)  (cytoplasm)
   Genes: ERG4

4. lanosterol synthase
   (S)-2,3-epoxysqualene → lanosterol  (cytoplasm)
   Genes: ERG7

5. cytochrome P450 lanosterol 14-alpha-demethylase (NADP)
   2 H+ + lanosterol + 3 NADPH + 3 oxygen → 4,4-dimethyl-5alpha-cholesta-8,14,24-trien-3beta-ol + formate + 4 H2O + 3 NADP(+)  (cytoplasm)
   Genes: ERG11 and NCP1

6. C-14 sterol reductase
   4,4-dimethyl-5alpha-cholesta-8,14,24-trien-3beta-ol + H+ + NADPH → 14-demethyllanosterol + NADP(+)  (cytoplasm)
   Genes: ERG24

7. C-4 sterol methyl oxidase (4,4-dimethylzymosterol)
   14-demethyllanosterol + 5 H+ + 3 oxygen + 6 Ferrocytochrome b5 → 4beta-methylzymosterol-4alpha-carboxylic acid + 4 H2O + 6 Ferricytochrome b5  (cytoplasm)
   Genes: ERG25
   Note: model.S(601,217) curated (PR #222)

8. C-3 sterol dehydrogenase (4-methylzymosterol)
   4beta-methylzymosterol-4alpha-carboxylic acid + NAD → 3-dehydro-4-methylzymosterol + CO2 + NADH  (cytoplasm)
   Genes: ERG26
   Note: model.S(601,211) curated (PR #222)

9. C-3 sterol keto reductase (4-methylzymosterol)
   3-dehydro-4-methylzymosterol + H+ + NADPH → 4alpha-methylzymosterol + NADP(+)  (cytoplasm)
   Genes: ERG27

10. C-4 methyl sterol oxidase
   4alpha-methylzymosterol + H+ + NADPH + oxygen → H2O + NADP(+) + zymosterol intermediate 1a  (cytoplasm)
   Genes: ERG25

11. C-3 sterol dehydrogenase
   NADP(+) + zymosterol intermediate 1c → CO2 + NADPH + zymosterol intermediate 2  (cytoplasm)
   Genes: ERG26
   Note: model.S(601,210) curated (PR #222)

12. C-3 sterol keto reductase (zymosterol)
   H+ + NADPH + zymosterol intermediate 2 → NADP(+) + zymosterol  (cytoplasm)
   Genes: ERG27

13. cholestenol delta-isomerase, lumped reaction
   oxygen + S-adenosyl-L-methionine + zymosterol → ergosta-5,7,22,24(28)-tetraen-3beta-ol + H+ + 2 H2O + S-adenosyl-L-homocysteine  (cytoplasm)

14. C-4 methyl sterol oxidase
   H+ + NADPH + oxygen + zymosterol intermediate 1a → 2 H2O + NADP(+) + zymosterol intermediate 1b  (cytoplasm)
   Genes: ERG25

15. C-4 methyl sterol oxidase
   NADPH + oxygen + zymosterol intermediate 1b → H2O + NADP(+) + zymosterol intermediate 1c  (cytoplasm)
   Genes: ERG25
   Note: model.S(601,216) curated (PR #222)

16. squalene epoxidase (NAD)
   H+ + NADH + oxygen + squalene → (S)-2,3-epoxysqualene + H2O + NAD  (cytoplasm)
   Genes: ERG1

17. squalene epoxidase (NADP)
   H+ + NADPH + oxygen + squalene → (S)-2,3-epoxysqualene + H2O + NADP(+)  (cytoplasm)
   Genes: ERG1

18. squalene synthase
   2 farnesyl diphosphate + H+ + NADPH → 2 diphosphate + NADP(+) + squalene  (cytoplasm)
   Genes: ERG9

Subsystem: Steroid biosynthesis